Nitrogen metabolism in Enterococcus casseliflavus
Subsystem of 37734.92 (emmamglass/PATHGENN), a genome-scale metabolic model of Enterococcus casseliflavus. It holds 4 reactions and 16 genes.
The model file names no subsystems; reactions are grouped by the subsystem or pathway that their identifiers have in BiGG, VMH, KEGG or MetaCyc, so a group may be only a fragment of its pathway.
Gene identifiers with a prefix, such as amij:EQM06_11510, appear to be sequence matches in KEGG and can belong to other species.

reaction | equation | compartment | EC | gene rule | PMID
ethylnitronate:oxygen 2-oxidoreductase (nitrite-forming) | Ethylnitronate + O2 + H+ + FMNH2 <=> Nitrite + H2O + FMN + Acetaldehyde | cytosol | 1.13.12.16 | amij:EQM06_11510 or cdb:CDBH8_1365 or bao:BAMF_2926 or abut:Ami103574_14870 | -
ammonium-hydroxide:NADP+ oxidoreductase | 3 NADH + 4 H+ + Nitrite => NH4OH + H2O + 3 NAD | cytosol | 1.7.1.4 | cace:CACET_c02780 or amim:MIM_c09430 or spib:G8759_08950 | -
ATP:carbamate phosphotransferase | Carbamate + ATP <=> ADP + Carbamoylphosphate | cytosol | 2.7.2.2 | ecas:ECBG_00231 or ega:AL523_13520 or nfn:NFRAN_0026 or ecas:ECBG_00219 or ecas:ECBG_03143 or haxi:HAALTHF_04080n or ega:AL523_13525 or carc:NY10_818 | -
reduced ferredoxin:dinitrogen oxidoreductase (ATP-hydrolysing) | N2 + 8 Reducedferredoxin + 16 H2O + 16 ATP <=> 8 Oxidizedferredoxin + H2 + 16 ADP + 16 Phosphate + 2 NH3 + 6 H+ | cytosol | 1.18.6.1 | cthm:CFE_2295 | -